salinosporamide A biosynthesis in an organism or community that the file does not name
Subsystem of Oscillatoria-nigro-viridis (paromita98/RECONSTRUCTION-OF-GENOME-SCALE-METABOLIC-MODEL), a genome-scale metabolic model of an organism or community that the file does not name. It holds 12 reactions and 1 gene.

- Phosphate + Adenosine <=> Adenine + Ribose 1-phosphate in the cytosol. Adenosine:phosphate alpha-D-ribosyltransferase (EC 2.4.2.1), encoded by NC_019729_1_3518995_3519777.
- Phosphate + Deoxyadenosine <=> Adenine + deoxyribose-1-phosphate in the cytosol. Deoxyadenosine:orthophosphate ribosyltransferase (EC 2.4.2.1), encoded by NC_019729_1_3518995_3519777.
- Phosphate + Deoxyguanosine <=> Guanine + deoxyribose-1-phosphate in the cytosol. Deoxyguanosine:orthophosphate ribosyltransferase (EC 2.4.2.1), encoded by NC_019729_1_3518995_3519777.
- Phosphate + Guanosine <=> Ribose 1-phosphate + Guanine in the cytosol. guanosine:phosphate alpha-D-ribosyltransferase (EC 2.4.2.1), encoded by NC_019729_1_3518995_3519777.
- Phosphate + Inosine <=> Ribose 1-phosphate + HYXN in the cytosol. inosine:phosphate alpha-D-ribosyltransferase (EC 2.4.2.1), encoded by NC_019729_1_3518995_3519777.
- Phosphate + Deoxyinosine <=> HYXN + deoxyribose-1-phosphate in the cytosol. Deoxyinosine:orthophosphate ribosyltransferase (EC 2.4.2.1), encoded by NC_019729_1_3518995_3519777.
- Phosphate + Deoxyuridine <=> Uracil + deoxyribose-1-phosphate in the cytosol. deoxyuridine:orthophosphate 2-deoxy-D-ribosyltransferase (EC 2.4.2.1), encoded by NC_019729_1_3518995_3519777.
- Phosphate + Nebularine <=> Ribose 1-phosphate + Purine in the cytosol. purine-nucleoside:phosphate ribosyltransferase (EC 2.4.2.1), encoded by NC_019729_1_3518995_3519777.
- Chorismate => Prephenate in the cytosol. Chorismate pyruvatemutase (EC 5.4.99.5), no gene assigned.
- Phosphate + N-Ribosylnicotinamide => H+ + Ribose 1-phosphate + Nicotinamide in the cytosol. N-Ribosylnicotinamide:orthophosphate ribosyltransferase (EC 2.4.2.1), encoded by NC_019729_1_3518995_3519777.
- Phosphate + Nicotinate D-ribonucleoside => H+ + Ribose 1-phosphate + Niacin in the cytosol. Nicotinate D-ribonucleoside:orthophosphate ribosyltransferase (EC 2.4.2.1), encoded by NC_019729_1_3518995_3519777.
- Phosphate + Xanthosine => Ribose 1-phosphate + XAN in the cytosol. Xanthosine:orthophosphate ribosyltransferase (EC 2.4.2.1), encoded by NC_019729_1_3518995_3519777.